Pathway: Biosynthesis of secondary metabolites - Bacillus weihaiensis (part 1 of 3)
KEGG pathway bwh01110
Organism: Bacillus weihaiensis (Prokaryotes > Bacteria > Bacilli > Bacillus)
Projected from a reference pathway through KEGG orthologs, so not all of it need apply to this organism.
Class: Pathway map

[Valine/isoleucine biosynthesis, pyruvate => valine / 2-oxobutanoate => isoleucine (module M00019, complete in this genome)]
(1) Pyruvate <=> (S)-2-Acetolactate. (S)-2-Acetolactate + CO2 <=> 2 Pyruvate (R00226, EC 2.2.1.6). Catalysed by acetolactate synthase I/II/III large subunit: A9C19_05205, A9C19_12960; acetolactate synthase I/III small subunit: A9C19_05210.
(2) (S)-2-Acetolactate <=> 3-Hydroxy-3-methyl-2-oxobutanoic acid (R05071, EC 1.1.1.86). Catalysed by ketol-acid reductoisomerase: A9C19_05215.
(3) 3-Hydroxy-3-methyl-2-oxobutanoic acid <=> (R)-2,3-Dihydroxy-3-methylbutanoate. (R)-2,3-Dihydroxy-3-methylbutanoate + NADP+ <=> 3-Hydroxy-3-methyl-2-oxobutanoic acid + NADPH + H+ (R04440, EC 1.1.1.86). Catalysed by ketol-acid reductoisomerase: A9C19_05215.
  Alternative to steps 2-3: (S)-2-Acetolactate => (R)-2,3-Dihydroxy-3-methylbutanoate. (R)-2,3-Dihydroxy-3-methylbutanoate + NADP+ <=> (S)-2-Acetolactate + NADPH + H+ (R04439, EC 1.1.1.86). Catalysed by ketol-acid reductoisomerase: A9C19_05215.
(4) (R)-2,3-Dihydroxy-3-methylbutanoate <=> 3-Methyl-2-oxobutanoic acid. (R)-2,3-Dihydroxy-3-methylbutanoate <=> 3-Methyl-2-oxobutanoic acid + H2O (R04441, EC 4.2.1.9). Catalysed by dihydroxy-acid dehydratase: A9C19_07980.
(5) 3-Methyl-2-oxobutanoic acid <=> L-Valine. L-Valine + 2-Oxoglutarate <=> 3-Methyl-2-oxobutanoic acid + L-Glutamate (R01214, EC 2.6.1.42). Catalysed by branched-chain amino acid aminotransferase: A9C19_05200, A9C19_08545.
(6) New starting compound: 2-Oxobutanoate <=> (S)-2-Aceto-2-hydroxybutanoate. Pyruvate + 2-Oxobutanoate <=> (S)-2-Aceto-2-hydroxybutanoate + CO2 (R08648, EC 2.2.1.6). Catalysed by acetolactate synthase I/II/III large subunit: A9C19_05205, A9C19_12960; acetolactate synthase I/III small subunit: A9C19_05210.
(7) (S)-2-Aceto-2-hydroxybutanoate <=> (R)-3-Hydroxy-3-methyl-2-oxopentanoate (R05069, EC 1.1.1.86). Catalysed by ketol-acid reductoisomerase: A9C19_05215.
(8) (R)-3-Hydroxy-3-methyl-2-oxopentanoate <=> (R)-2,3-Dihydroxy-3-methylpentanoate. (R)-2,3-Dihydroxy-3-methylpentanoate + NADP+ <=> (R)-3-Hydroxy-3-methyl-2-oxopentanoate + NADPH + H+ (R05068, EC 1.1.1.86). Catalysed by ketol-acid reductoisomerase: A9C19_05215.
(9) (R)-2,3-Dihydroxy-3-methylpentanoate <=> (S)-3-Methyl-2-oxopentanoic acid. (R)-2,3-Dihydroxy-3-methylpentanoate <=> (S)-3-Methyl-2-oxopentanoic acid + H2O (R05070, EC 4.2.1.9). Catalysed by dihydroxy-acid dehydratase: A9C19_07980.
(10) (S)-3-Methyl-2-oxopentanoic acid <=> L-Isoleucine. L-Isoleucine + 2-Oxoglutarate <=> (S)-3-Methyl-2-oxopentanoic acid + L-Glutamate (R02199, EC 2.6.1.42). Catalysed by branched-chain amino acid aminotransferase: A9C19_05200, A9C19_08545.

[Histidine biosynthesis, PRPP => histidine (module M00026, complete in this genome)]
(1) 5-Phospho-alpha-D-ribose 1-diphosphate <=> 1-(5-Phospho-D-ribosyl)-ATP. 1-(5-Phospho-D-ribosyl)-ATP + Diphosphate <=> ATP + 5-Phospho-alpha-D-ribose 1-diphosphate (R01071, EC 2.4.2.17). Catalysed by ATP phosphoribosyltransferase: A9C19_02115; ATP phosphoribosyltransferase regulatory subunit: A9C19_02110.
(2) 1-(5-Phospho-D-ribosyl)-ATP <=> Phosphoribosyl-AMP. 1-(5-Phospho-D-ribosyl)-ATP + H2O <=> Phosphoribosyl-AMP + Diphosphate (R04035, EC 3.6.1.31). Catalysed by phosphoribosyl-AMP cyclohydrolase / phosphoribosyl-ATP pyrophosphohydrolase: A9C19_02145.
(3) Phosphoribosyl-AMP <=> 5-(5-Phospho-D-ribosylaminoformimino)-1-(5-phosphoribosyl)-imidazole-4-carboxamide. Phosphoribosyl-AMP + H2O <=> 5-(5-Phospho-D-ribosylaminoformimino)-1-(5-phosphoribosyl)-imidazole-4-carboxamide (R04037, EC 3.5.4.19). Catalysed by phosphoribosyl-AMP cyclohydrolase / phosphoribosyl-ATP pyrophosphohydrolase: A9C19_02145.
(4) 5-(5-Phospho-D-ribosylaminoformimino)-1-(5-phosphoribosyl)-imidazole-4-carboxamide <=> N-(5'-Phospho-D-1'-ribulosylformimino)-5-amino-1-(5''-phospho-D-ribosyl)-4-imidazolecarboxamide (R04640, EC 5.3.1.16). Catalysed by phosphoribosylformimino-5-aminoimidazole carboxamide ribotide isomerase: A9C19_02135.
(5) N-(5'-Phospho-D-1'-ribulosylformimino)-5-amino-1-(5''-phospho-D-ribosyl)-4-imidazolecarboxamide <=> D-erythro-1-(Imidazol-4-yl)glycerol 3-phosphate. N-(5'-Phospho-D-1'-ribulosylformimino)-5-amino-1-(5''-phospho-D-ribosyl)-4-imidazolecarboxamide + L-Glutamine <=> D-erythro-1-(Imidazol-4-yl)glycerol 3-phosphate + 1-(5'-Phosphoribosyl)-5-amino-4-imidazolecarboxamide + L-Glutamate (R04558, EC 4.3.2.10). Catalysed by imidazole glycerol-phosphate synthase subunit HisF: A9C19_02140; imidazole glycerol-phosphate synthase subunit HisH: A9C19_02130.
(6) D-erythro-1-(Imidazol-4-yl)glycerol 3-phosphate <=> 3-(Imidazol-4-yl)-2-oxopropyl phosphate. D-erythro-1-(Imidazol-4-yl)glycerol 3-phosphate <=> 3-(Imidazol-4-yl)-2-oxopropyl phosphate + H2O (R03457, EC 4.2.1.19). Catalysed by imidazoleglycerol-phosphate dehydratase: A9C19_02125.
(7) 3-(Imidazol-4-yl)-2-oxopropyl phosphate <=> L-Histidinol phosphate. L-Histidinol phosphate + 2-Oxoglutarate <=> 3-(Imidazol-4-yl)-2-oxopropyl phosphate + L-Glutamate (R03243, EC 2.6.1.9). Catalysed by histidinol-phosphate aminotransferase: A9C19_07535.
(8) L-Histidinol phosphate <=> L-Histidinol. L-Histidinol phosphate + H2O <=> L-Histidinol + Orthophosphate (R03013, EC 3.1.3.15). Catalysed by histidinol-phosphatase (PHP family): A9C19_01580, A9C19_04565.
(9) L-Histidinol <=> L-Histidinal. L-Histidinol + NAD+ <=> L-Histidinal + NADH + H+ (R03012, EC 1.1.1.23). Catalysed by histidinol dehydrogenase: A9C19_02120.
(10) L-Histidinal <=> L-Histidine. L-Histidinal + H2O + NAD+ <=> L-Histidine + NADH + H+ (R01163, EC 1.1.1.23). Catalysed by histidinol dehydrogenase: A9C19_02120.

[Riboflavin biosynthesis, plants and bacteria, GTP => riboflavin/FMN/FAD (module M00125, complete in this genome)]
(1) GTP <=> 2,5-Diamino-6-(5-phospho-D-ribosylamino)pyrimidin-4(3H)-one. GTP + 4 H2O <=> Formate + 2,5-Diamino-6-(5-phospho-D-ribosylamino)pyrimidin-4(3H)-one + 2 Orthophosphate (R00425, EC 3.5.4.25). Catalysed by GTP cyclohydrolase II: A9C19_13530; 3,4-dihydroxy 2-butanone 4-phosphate synthase / GTP cyclohydrolase II: A9C19_07190, A9C19_18775.
(2) 2,5-Diamino-6-(5-phospho-D-ribosylamino)pyrimidin-4(3H)-one <=> 5-Amino-6-(5'-phosphoribosylamino)uracil. 2,5-Diamino-6-(5-phospho-D-ribosylamino)pyrimidin-4(3H)-one + H2O <=> 5-Amino-6-(5'-phosphoribosylamino)uracil + Ammonia (R03459, EC 3.5.4.26). Catalysed by diaminohydroxyphosphoribosylaminopyrimidine deaminase / 5-amino-6-(5-phosphoribosylamino)uracil reductase: A9C19_18770.
(3) 5-Amino-6-(5'-phosphoribosylamino)uracil <=> 5-Amino-6-(5'-phospho-D-ribitylamino)uracil. 5-Amino-6-(5'-phospho-D-ribitylamino)uracil + NADP+ <=> 5-Amino-6-(5'-phosphoribosylamino)uracil + NADPH + H+ (R03458, EC 1.1.1.193). Catalysed by diaminohydroxyphosphoribosylaminopyrimidine deaminase / 5-amino-6-(5-phosphoribosylamino)uracil reductase: A9C19_18770.
(4) 5-Amino-6-(5'-phospho-D-ribitylamino)uracil <=> 5-Amino-6-(1-D-ribitylamino)uracil. 5-Amino-6-(5'-phospho-D-ribitylamino)uracil + H2O <=> 5-Amino-6-(1-D-ribitylamino)uracil + Orthophosphate (R07280, EC 3.1.3.104). Catalysed by 5-amino-6-(5-phospho-D-ribitylamino)uracil phosphatase: A9C19_15030.
(5) New starting compound: D-Ribulose 5-phosphate <=> L-3,4-Dihydroxybutan-2-one 4-phosphate. D-Ribulose 5-phosphate <=> L-3,4-Dihydroxybutan-2-one 4-phosphate + Formate (R07281, EC 4.1.99.12). Catalysed by 3,4-dihydroxy 2-butanone 4-phosphate synthase / GTP cyclohydrolase II: A9C19_07190, A9C19_18775.
(6) 5-Amino-6-(1-D-ribitylamino)uracil + L-3,4-Dihydroxybutan-2-one 4-phosphate <=> 6,7-Dimethyl-8-(D-ribityl)lumazine. 5-Amino-6-(1-D-ribitylamino)uracil + L-3,4-Dihydroxybutan-2-one 4-phosphate <=> 6,7-Dimethyl-8-(D-ribityl)lumazine + 2 H2O + Orthophosphate (R04457, EC 2.5.1.78). Catalysed by 6,7-dimethyl-8-ribityllumazine synthase: A9C19_07195.
(7) 6,7-Dimethyl-8-(D-ribityl)lumazine <=> Riboflavin. 2 6,7-Dimethyl-8-(D-ribityl)lumazine <=> Riboflavin + 5-Amino-6-(1-D-ribitylamino)uracil (R00066, EC 2.5.1.9). Catalysed by riboflavin synthase: A9C19_07185.
(8) Riboflavin <=> FMN. ATP + Riboflavin <=> ADP + FMN (R00549, EC 2.7.1.26). Catalysed by riboflavin kinase / FMN adenylyltransferase: A9C19_10870.
(9) FMN <=> FAD. ATP + FMN <=> Diphosphate + FAD (R00161, EC 2.7.7.2). Catalysed by riboflavin kinase / FMN adenylyltransferase: A9C19_10870.

[Menaquinone biosynthesis, chorismate (+ polyprenyl-PP) => menaquinol (module M00116, complete in this genome)]
(1) Chorismate <=> Isochorismate (R01717, EC 5.4.4.2). Catalysed by menaquinone-specific isochorismate synthase: A9C19_03990.
(2) Isochorismate <=> 2-Succinyl-5-enolpyruvyl-6-hydroxy-3-cyclohexene-1-carboxylate. Isochorismate + 2-Oxoglutarate <=> 2-Succinyl-5-enolpyruvyl-6-hydroxy-3-cyclohexene-1-carboxylate + CO2 (R08165, EC 2.2.1.9). Catalysed by 2-succinyl-5-enolpyruvyl-6-hydroxy-3-cyclohexene-1-carboxylate synthase: A9C19_03995.
(3) 2-Succinyl-5-enolpyruvyl-6-hydroxy-3-cyclohexene-1-carboxylate <=> (1R,6R)-6-Hydroxy-2-succinylcyclohexa-2,4-diene-1-carboxylate. 2-Succinyl-5-enolpyruvyl-6-hydroxy-3-cyclohexene-1-carboxylate <=> (1R,6R)-6-Hydroxy-2-succinylcyclohexa-2,4-diene-1-carboxylate + Pyruvate (R08166, EC 4.2.99.20). Catalysed by 2-succinyl-6-hydroxy-2,4-cyclohexadiene-1-carboxylate synthase: A9C19_04000.
(4) (1R,6R)-6-Hydroxy-2-succinylcyclohexa-2,4-diene-1-carboxylate <=> 2-Succinylbenzoate. 2-Succinylbenzoate + H2O <=> (1R,6R)-6-Hydroxy-2-succinylcyclohexa-2,4-diene-1-carboxylate (R04031, EC 4.2.1.113). Catalysed by o-succinylbenzoate synthase: A9C19_04015.
(5) 2-Succinylbenzoate <=> 2-Succinylbenzoyl-CoA. ATP + 2-Succinylbenzoate + CoA <=> AMP + Diphosphate + 2-Succinylbenzoyl-CoA (R04030, EC 6.2.1.26). Catalysed by o-succinylbenzoate---CoA ligase: A9C19_04010.
(6) 2-Succinylbenzoyl-CoA <=> 1,4-Dihydroxy-2-naphthoyl-CoA. 2-Succinylbenzoyl-CoA <=> 1,4-Dihydroxy-2-naphthoyl-CoA + H2O (R07263, EC 4.1.3.36). Catalysed by naphthoate synthase: A9C19_04005.
(7) 1,4-Dihydroxy-2-naphthoyl-CoA <=> 1,4-Dihydroxy-2-naphthoate. 1,4-Dihydroxy-2-naphthoyl-CoA + H2O <=> 1,4-Dihydroxy-2-naphthoate + CoA (R07262, EC 3.1.2.28). Catalysed by 1,4-dihydroxy-2-naphthoyl-CoA hydrolase: A9C19_03280.
(8) 1,4-Dihydroxy-2-naphthoate + all-trans-Polyprenyl diphosphate <=> Demethylmenaquinol. all-trans-Polyprenyl diphosphate + 1,4-Dihydroxy-2-naphthoate <=> Demethylmenaquinol + Diphosphate + CO2 (R10757, EC 2.5.1.74). Catalysed by 1,4-dihydroxy-2-naphthoate polyprenyltransferase: A9C19_03985.
(9) Demethylmenaquinol <=> Menaquinol. Demethylmenaquinol + S-Adenosyl-L-methionine <=> Menaquinol + S-Adenosyl-L-homocysteine (R09736, EC 2.1.1.163). Catalysed by demethylmenaquinone methyltransferase / 2-methoxy-6-polyprenyl-1,4-benzoquinol methylase: A9C19_07465.

[C5 isoprenoid biosynthesis, non-mevalonate pathway (module M00096, complete in this genome)]
(1) D-Glyceraldehyde 3-phosphate + Pyruvate <=> 1-Deoxy-D-xylulose 5-phosphate. Pyruvate + D-Glyceraldehyde 3-phosphate <=> 1-Deoxy-D-xylulose 5-phosphate + CO2 (R05636, EC 2.2.1.7). Catalysed by 1-deoxy-D-xylulose-5-phosphate synthase: A9C19_06685.
(2) 1-Deoxy-D-xylulose 5-phosphate <=> 2-C-Methyl-D-erythritol 4-phosphate. 2-C-Methyl-D-erythritol 4-phosphate + NADP+ <=> 1-Deoxy-D-xylulose 5-phosphate + NADPH + H+ (R05688, EC 1.1.1.267). Catalysed by 1-deoxy-D-xylulose-5-phosphate reductoisomerase: A9C19_10935.
(3) 2-C-Methyl-D-erythritol 4-phosphate <=> 4-(Cytidine 5'-diphospho)-2-C-methyl-D-erythritol. 2-C-Methyl-D-erythritol 4-phosphate + CTP <=> 4-(Cytidine 5'-diphospho)-2-C-methyl-D-erythritol + Diphosphate (R05633, EC 2.7.7.60). Catalysed by 2-C-methyl-D-erythritol 4-phosphate cytidylyltransferase: A9C19_19370.
(4) 4-(Cytidine 5'-diphospho)-2-C-methyl-D-erythritol <=> 2-Phospho-4-(cytidine 5'-diphospho)-2-C-methyl-D-erythritol. 4-(Cytidine 5'-diphospho)-2-C-methyl-D-erythritol + ATP <=> 2-Phospho-4-(cytidine 5'-diphospho)-2-C-methyl-D-erythritol + ADP (R05634, EC 2.7.1.148). Catalysed by 4-diphosphocytidyl-2-C-methyl-D-erythritol kinase: A9C19_19680.
(5) 2-Phospho-4-(cytidine 5'-diphospho)-2-C-methyl-D-erythritol <=> 2-C-Methyl-D-erythritol 2,4-cyclodiphosphate. 2-Phospho-4-(cytidine 5'-diphospho)-2-C-methyl-D-erythritol <=> 2-C-Methyl-D-erythritol 2,4-cyclodiphosphate + CMP (R05637, EC 4.6.1.12). Catalysed by 2-C-methyl-D-erythritol 2,4-cyclodiphosphate synthase: A9C19_19365.
(6) 2-C-Methyl-D-erythritol 2,4-cyclodiphosphate <=> 1-Hydroxy-2-methyl-2-butenyl 4-diphosphate. 2-C-Methyl-D-erythritol 2,4-cyclodiphosphate + 2 Reduced ferredoxin <=> 1-Hydroxy-2-methyl-2-butenyl 4-diphosphate + H2O + 2 Oxidized ferredoxin (R08689, EC 1.17.7.1). Catalysed by (E)-4-hydroxy-3-methylbut-2-enyl-diphosphate synthase: A9C19_06180. Alternatively: 1-Hydroxy-2-methyl-2-butenyl 4-diphosphate + H2O + Oxidized flavodoxin <=> 2-C-Methyl-D-erythritol 2,4-cyclodiphosphate + Reduced flavodoxin (R10859, EC 1.17.7.3). Catalysed by (E)-4-hydroxy-3-methylbut-2-enyl-diphosphate synthase: A9C19_06180.
(7) 1-Hydroxy-2-methyl-2-butenyl 4-diphosphate <=> Isopentenyl diphosphate. 1-Hydroxy-2-methyl-2-butenyl 4-diphosphate + 2 Reduced ferredoxin + 2 H+ <=> Isopentenyl diphosphate + 2 Oxidized ferredoxin + H2O (R05884, EC 1.17.7.4). Catalysed by 4-hydroxy-3-methylbut-2-en-1-yl diphosphate reductase: A9C19_06125.
(8) Isopentenyl diphosphate <=> Dimethylallyl diphosphate (R01123, EC 5.3.3.2). Catalysed by isopentenyl-diphosphate Delta-isomerase: A9C19_07395.

[Siroheme biosynthesis, glutamyl-tRNA => siroheme (module M00846, complete in this genome)]
(1) L-Glutamyl-tRNA(Glu) <=> (S)-4-Amino-5-oxopentanoate. L-Glutamyl-tRNA(Glu) + NADPH + H+ <=> (S)-4-Amino-5-oxopentanoate + tRNA(Glu) + NADP+ (R04109, EC 1.2.1.70). Catalysed by glutamyl-tRNA reductase: A9C19_05280.
(2) (S)-4-Amino-5-oxopentanoate <=> 5-Aminolevulinate. 5-Aminolevulinate <=> (S)-4-Amino-5-oxopentanoate (R02272, EC 5.4.3.8). Catalysed by glutamate-1-semialdehyde 2,1-aminomutase: A9C19_05305, A9C19_16730.
(3) 5-Aminolevulinate <=> Porphobilinogen. 2 5-Aminolevulinate <=> Porphobilinogen + 2 H2O (R00036, EC 4.2.1.24). Catalysed by porphobilinogen synthase: A9C19_05300.
(4) Porphobilinogen <=> Hydroxymethylbilane. 4 Porphobilinogen + H2O <=> Hydroxymethylbilane + 4 Ammonia (R00084, EC 2.5.1.61). Catalysed by hydroxymethylbilane synthase: A9C19_05290.
(5) Hydroxymethylbilane <=> Uroporphyrinogen III. Hydroxymethylbilane <=> Uroporphyrinogen III + H2O (R03165, EC 4.2.1.75). Catalysed by uroporphyrinogen-III synthase: A9C19_00155, A9C19_05295.
(6) Uroporphyrinogen III <=> Precorrin 2. 2 S-Adenosyl-L-methionine + Uroporphyrinogen III <=> 2 S-Adenosyl-L-homocysteine + Precorrin 2 (R03194, EC 2.1.1.107). Catalysed by uroporphyrin-III C-methyltransferase: A9C19_10115, A9C19_11430.
(7) Precorrin 2 <=> Sirohydrochlorin. Precorrin 2 + NAD+ <=> Sirohydrochlorin + NADH + H+ (R03947, EC 1.3.1.76). Catalysed by precorrin-2 dehydrogenase: A9C19_11420.
(8) Sirohydrochlorin <=> Siroheme. Siroheme + 2 H+ <=> Fe2+ + Sirohydrochlorin (R02864, EC 4.99.1.4). Catalysed by sirohydrochlorin ferrochelatase: A9C19_11425.

[Shikimate pathway, phosphoenolpyruvate + erythrose-4P => chorismate (module M00022, complete in this genome)]
(1) Phosphoenolpyruvate + D-Erythrose 4-phosphate <=> 2-Dehydro-3-deoxy-D-arabino-heptonate 7-phosphate. Phosphoenolpyruvate + D-Erythrose 4-phosphate + H2O <=> 2-Dehydro-3-deoxy-D-arabino-heptonate 7-phosphate + Orthophosphate (R01826, EC 2.5.1.54). Catalysed by 3-deoxy-7-phosphoheptulonate synthase / chorismate mutase: A9C19_04505.
(2) 2-Dehydro-3-deoxy-D-arabino-heptonate 7-phosphate <=> 3-Dehydroquinate. 2-Dehydro-3-deoxy-D-arabino-heptonate 7-phosphate <=> 3-Dehydroquinate + Orthophosphate (R03083, EC 4.2.3.4). Catalysed by 3-dehydroquinate synthase: A9C19_07490.
(3) 3-Dehydroquinate <=> 3-Dehydroshikimate. 3-Dehydroquinate <=> 3-Dehydroshikimate + H2O (R03084, EC 4.2.1.10). Catalysed by 3-dehydroquinate dehydratase II: A9C19_06580.
(4) 3-Dehydroshikimate <=> Shikimate. Shikimate + NADP+ <=> 3-Dehydroshikimate + NADPH + H+ (R02413, EC 1.1.1.25). Catalysed by shikimate dehydrogenase: A9C19_05865.
(5) Shikimate <=> Shikimate 3-phosphate. ATP + Shikimate <=> ADP + Shikimate 3-phosphate (R02412, EC 2.7.1.71). Catalysed by shikimate kinase: A9C19_06390.
(6) Shikimate 3-phosphate <=> 5-O-(1-Carboxyvinyl)-3-phosphoshikimate. Phosphoenolpyruvate + Shikimate 3-phosphate <=> Orthophosphate + 5-O-(1-Carboxyvinyl)-3-phosphoshikimate (R03460, EC 2.5.1.19). Catalysed by 3-phosphoshikimate 1-carboxyvinyltransferase: A9C19_07545.
(7) 5-O-(1-Carboxyvinyl)-3-phosphoshikimate <=> Chorismate. 5-O-(1-Carboxyvinyl)-3-phosphoshikimate <=> Chorismate + Orthophosphate (R01714, EC 4.2.3.5). Catalysed by chorismate synthase: A9C19_07485.

[Glyoxylate cycle (module M00012, complete in this genome)]
(1) Acetyl-CoA + Oxaloacetate <=> Citrate. Citrate + CoA <=> Acetyl-CoA + H2O + Oxaloacetate (R00351, EC 2.3.3.1, 2.3.3.5). Catalysed by citrate synthase: A9C19_04770.
(2) Citrate <=> cis-Aconitate. Citrate <=> cis-Aconitate + H2O (R01325, EC 4.2.1.3). Catalysed by aconitate hydratase: A9C19_10280.
(3) cis-Aconitate <=> Isocitrate. Isocitrate <=> cis-Aconitate + H2O (R01900, EC 4.2.1.3). Catalysed by aconitate hydratase: A9C19_10280.
(4) Isocitrate <=> Glyoxylate. Isocitrate <=> Succinate + Glyoxylate (R00479, EC 4.1.3.1). Catalysed by isocitrate/methylisocitrate lyase: A9C19_15285.
(5) Acetyl-CoA + Glyoxylate <=> (S)-Malate. (S)-Malate + CoA <=> Acetyl-CoA + H2O + Glyoxylate (R00472, EC 2.3.3.9). Catalysed by malate synthase: A9C19_15290.
(6) (S)-Malate <=> Oxaloacetate. (S)-Malate + NAD+ <=> Oxaloacetate + NADH + H+ (R00342, EC 1.1.1.37). Catalysed by malate dehydrogenase: A9C19_04780.

[Threonine biosynthesis, aspartate => homoserine => threonine (module M00018, complete in this genome)]
(1) L-Aspartate <=> 4-Phospho-L-aspartate. ATP + L-Aspartate <=> ADP + 4-Phospho-L-aspartate (R00480, EC 2.7.2.4). Catalysed by aspartate kinase: A9C19_05005, A9C19_10825, A9C19_17555.
(2) 4-Phospho-L-aspartate <=> L-Aspartate 4-semialdehyde. L-Aspartate 4-semialdehyde + Orthophosphate + NADP+ <=> 4-Phospho-L-aspartate + NADPH + H+ (R02291, EC 1.2.1.11). Catalysed by aspartate-semialdehyde dehydrogenase: A9C19_10830.
(3) L-Aspartate 4-semialdehyde <=> L-Homoserine. L-Homoserine + NAD+ <=> L-Aspartate 4-semialdehyde + NADH + H+ (R01773, EC 1.1.1.3). Catalysed by homoserine dehydrogenase: A9C19_02995. Alternatively: L-Homoserine + NADP+ <=> L-Aspartate 4-semialdehyde + NADPH + H+ (R01775, EC 1.1.1.3). Catalysed by homoserine dehydrogenase: A9C19_02995.
(4) L-Homoserine <=> O-Phospho-L-homoserine. ATP + L-Homoserine <=> ADP + O-Phospho-L-homoserine (R01771, EC 2.7.1.39). Catalysed by homoserine kinase: A9C19_03005.
(5) O-Phospho-L-homoserine <=> L-Threonine. O-Phospho-L-homoserine + H2O <=> L-Threonine + Orthophosphate (R01466, EC 4.2.3.1). Catalysed by threonine synthase: A9C19_03000.

[Petrobactin biosynthesis, spermidine => petrobactin (module M01060, complete in this genome)]
(1) 3-Dehydroshikimate <=> 3,4-Dihydroxybenzoate. 3-Dehydroshikimate <=> 3,4-Dihydroxybenzoate + H2O (R01627, EC 4.2.1.118). Catalysed by 3-dehydroshikimate dehydratase: A9C19_17975.
(2) 3,4-Dihydroxybenzoate => (3,4-Dihydroxybenzoyl)adenylate. ATP + 3,4-Dihydroxybenzoate <=> Diphosphate + (3,4-Dihydroxybenzoyl)adenylate (R12576, EC 6.2.1.62). Catalysed by 3,4-dihydroxybenzoate---[aryl-carrier protein] ligase: A9C19_17990.
(3) (3,4-Dihydroxybenzoyl)adenylate => 3,4-Dihydroxybenzoyl-[aryl-carrier protein]. (3,4-Dihydroxybenzoyl)adenylate + Aryl-carrier protein <=> AMP + 3,4-Dihydroxybenzoyl-[aryl-carrier protein] (R12577, EC 6.2.1.62). Catalysed by 3,4-dihydroxybenzoate---[aryl-carrier protein] ligase: A9C19_17990.
(4) New starting compound: Spermidine + Citrate => N-Citryl-spermidine. Spermidine + Citrate + ATP <=> N-Citryl-spermidine + AMP + Diphosphate (R12596, EC 6.3.2.-). Catalysed by spermidine-citrate ligase: A9C19_18000.
(5) N-Citryl-spermidine => N8,N'8-Citryl-bis(spermidine). N-Citryl-spermidine + Spermidine + ATP <=> N8,N'8-Citryl-bis(spermidine) + AMP + Diphosphate (R12598, EC 6.3.2.-). Catalysed by 3,4-dihydroxybenzoyl-citryl-spermidine/N-citryl-spermidine--spermidine ligase: A9C19_17995.
(6) N8,N'8-Citryl-bis(spermidine) => N1-(3,4-Dihydroxybenzoyl)-N8,N'8-citryl-bis(spermidine). N8,N'8-Citryl-bis(spermidine) + 3,4-Dihydroxybenzoyl-[aryl-carrier protein] <=> N1-(3,4-Dihydroxybenzoyl)-N8,N'8-citryl-bis(spermidine) + Aryl-carrier protein (R12600). Catalysed by petrobactin synthase: A9C19_17980.
(7) From the product of step 4: N-Citryl-spermidine + 3,4-Dihydroxybenzoyl-[aryl-carrier protein] => N1-(3,4-Dihydroxybenzoyl)-N8-citryl spermidine. N-Citryl-spermidine + 3,4-Dihydroxybenzoyl-[aryl-carrier protein] <=> N1-(3,4-Dihydroxybenzoyl)-N8-citryl spermidine + Aryl-carrier protein (R12597). Catalysed by petrobactin synthase: A9C19_17980.
(8) N1-(3,4-Dihydroxybenzoyl)-N8-citryl spermidine => N1-(3,4-Dihydroxybenzoyl)-N8,N'8-citryl-bis(spermidine). N1-(3,4-Dihydroxybenzoyl)-N8-citryl spermidine + Spermidine + ATP <=> N1-(3,4-Dihydroxybenzoyl)-N8,N'8-citryl-bis(spermidine) + AMP + Diphosphate (R12599, EC 6.3.2.-). Catalysed by 3,4-dihydroxybenzoyl-citryl-spermidine/N-citryl-spermidine--spermidine ligase: A9C19_17995.
(9) N1-(3,4-Dihydroxybenzoyl)-N8,N'8-citryl-bis(spermidine) => Petrobactin. N1-(3,4-Dihydroxybenzoyl)-N8,N'8-citryl-bis(spermidine) + 3,4-Dihydroxybenzoyl-[aryl-carrier protein] <=> Petrobactin + Aryl-carrier protein (R12601). Catalysed by petrobactin synthase: A9C19_17980.

[Pantothenate biosynthesis, valine/L-aspartate => pantothenate (module M00119, complete in this genome)]
(1) L-Valine <=> 3-Methyl-2-oxobutanoic acid. Reaction R01214 (A9C19_05200, A9C19_08545), as in step 5 of module M00019.
(2) 3-Methyl-2-oxobutanoic acid <=> 2-Dehydropantoate. 5,10-Methylenetetrahydrofolate + 3-Methyl-2-oxobutanoic acid + H2O <=> Tetrahydrofolate + 2-Dehydropantoate (R01226, EC 2.1.2.11). Catalysed by 3-methyl-2-oxobutanoate hydroxymethyltransferase: A9C19_07635.
(3) 2-Dehydropantoate <=> (R)-Pantoate. (R)-Pantoate + NADP+ <=> 2-Dehydropantoate + NADPH + H+ (R02472, EC 1.1.1.169). Catalysed by 2-dehydropantoate 2-reductase: A9C19_11680, A9C19_12090.
(4) New starting compound: L-Aspartate <=> beta-Alanine. L-Aspartate <=> beta-Alanine + CO2 (R00489, EC 4.1.1.11). Catalysed by aspartate 1-decarboxylase: A9C19_07645.
(5) (R)-Pantoate + beta-Alanine <=> Pantothenate. ATP + (R)-Pantoate + beta-Alanine <=> AMP + Diphosphate + Pantothenate (R02473, EC 6.3.2.1). Catalysed by pantoate--beta-alanine ligase: A9C19_07640.

[Leucine biosynthesis, 2-oxoisovalerate => 2-oxoisocaproate (module M00432, complete in this genome)]
(1) 3-Methyl-2-oxobutanoic acid + Acetyl-CoA <=> alpha-Isopropylmalate. alpha-Isopropylmalate + CoA <=> Acetyl-CoA + 3-Methyl-2-oxobutanoic acid + H2O (R01213, EC 2.3.3.13). Catalysed by 2-isopropylmalate synthase: A9C19_05220.
(2) alpha-Isopropylmalate <=> (2R,3S)-3-Isopropylmalate. alpha-Isopropylmalate <=> 2-Isopropylmaleate + H2O (R03968, EC 4.2.1.33). Catalysed by 3-isopropylmalate/(R)-2-methylmalate dehydratase large subunit: A9C19_05230; 3-isopropylmalate/(R)-2-methylmalate dehydratase small subunit: A9C19_05235. Then: (2R,3S)-3-Isopropylmalate <=> 2-Isopropylmaleate + H2O (R04001, EC 4.2.1.33). Catalysed by 3-isopropylmalate/(R)-2-methylmalate dehydratase large subunit: A9C19_05230; 3-isopropylmalate/(R)-2-methylmalate dehydratase small subunit: A9C19_05235.
(3) (2R,3S)-3-Isopropylmalate => 4-Methyl-2-oxopentanoate. (2R,3S)-3-Isopropylmalate + NAD+ <=> (2S)-2-Isopropyl-3-oxosuccinate + NADH + H+ (R04426, EC 1.1.1.85). Catalysed by 3-isopropylmalate dehydrogenase: A9C19_05225. Then: 4-Methyl-2-oxopentanoate + CO2 <=> (2S)-2-Isopropyl-3-oxosuccinate (R01652). Non-enzymatic.

[C10-C20 isoprenoid biosynthesis, bacteria (module M00364, complete in this genome)]
(1) Dimethylallyl diphosphate + Isopentenyl diphosphate <=> Geranyl diphosphate. Dimethylallyl diphosphate + Isopentenyl diphosphate <=> Diphosphate + Geranyl diphosphate (R01658, EC 2.5.1.1). Catalysed by geranylgeranyl diphosphate synthase, type II: A9C19_06680.
(2) Geranyl diphosphate + Isopentenyl diphosphate <=> trans,trans-Farnesyl diphosphate. Geranyl diphosphate + Isopentenyl diphosphate <=> Diphosphate + trans,trans-Farnesyl diphosphate (R02003, EC 2.5.1.10). Catalysed by geranylgeranyl diphosphate synthase, type II: A9C19_06680.
(3) trans,trans-Farnesyl diphosphate + Isopentenyl diphosphate <=> Geranylgeranyl diphosphate. trans,trans-Farnesyl diphosphate + Isopentenyl diphosphate <=> Diphosphate + Geranylgeranyl diphosphate (R02061, EC 2.5.1.29). Catalysed by geranylgeranyl diphosphate synthase, type II: A9C19_06680.

[Cysteine biosynthesis, serine => cysteine (module M00021, complete in this genome)]
(1) L-Serine <=> O-Acetyl-L-serine. L-Serine + Acetyl-CoA <=> O-Acetyl-L-serine + CoA (R00586, EC 2.3.1.30). Catalysed by serine O-acetyltransferase: A9C19_19355.
(2) O-Acetyl-L-serine + Hydrogen sulfide <=> L-Cysteine. O-Acetyl-L-serine + Hydrogen sulfide <=> L-Cysteine + Acetate (R00897, EC 2.5.1.47). Catalysed by cysteine synthase: A9C19_04375, A9C19_19535.

[Heme biosynthesis, plants and bacteria, glutamate => heme (module M00121, partly present)]
(1) L-Glutamate <=> L-Glutamyl-tRNA(Glu). Reaction R05578. No gene is listed for this step.
(2) L-Glutamyl-tRNA(Glu) <=> (S)-4-Amino-5-oxopentanoate. Reaction R04109 (A9C19_05280), as in step 1 of module M00846.
(3) (S)-4-Amino-5-oxopentanoate <=> 5-Aminolevulinate. Reaction R02272 (A9C19_05305, A9C19_16730), as in step 2 of module M00846.
(4) 5-Aminolevulinate <=> Porphobilinogen. Reaction R00036 (A9C19_05300), as in step 3 of module M00846.
(5) Porphobilinogen <=> Hydroxymethylbilane. Reaction R00084 (A9C19_05290), as in step 4 of module M00846.
(6) Hydroxymethylbilane <=> Uroporphyrinogen III. Reaction R03165 (A9C19_00155, A9C19_05295), as in step 5 of module M00846.
(7) Uroporphyrinogen III <=> Coproporphyrinogen III. Uroporphyrinogen III <=> Coproporphyrinogen III + 4 CO2 (R03197, EC 4.1.1.37). Catalysed by uroporphyrinogen decarboxylase: A9C19_15420.
(8) Coproporphyrinogen III <=> Protoporphyrinogen IX. Coproporphyrinogen III + 2 S-Adenosyl-L-methionine <=> Protoporphyrinogen IX + 2 CO2 + 2 L-Methionine + 2 5'-Deoxyadenosine (R06895, EC 1.3.98.3). Catalysed by oxygen-independent coproporphyrinogen III oxidase: A9C19_05950, A9C19_15725.
(9) Protoporphyrinogen IX <=> Protoporphyrin. Protoporphyrinogen IX + 3 Oxygen <=> Protoporphyrin + 3 Hydrogen peroxide (R03222, EC 1.3.3.4). Catalysed by protoporphyrinogen/coproporphyrinogen III oxidase: A9C19_03785.
(10) Protoporphyrin <=> Heme. Protoporphyrin + Fe2+ <=> Heme + 2 H+ (R00310, EC 4.98.1.1). Catalysed by protoporphyrin/coproporphyrin ferrochelatase: A9C19_15415.

[Lysine biosynthesis, DAP aminotransferase pathway, aspartate => lysine (module M00527, partly present)]
(1) L-Aspartate <=> 4-Phospho-L-aspartate. Reaction R00480 (A9C19_05005, A9C19_10825, A9C19_17555), as in step 1 of module M00018.
(2) 4-Phospho-L-aspartate <=> L-Aspartate 4-semialdehyde. Reaction R02291 (A9C19_10830), as in step 2 of module M00018.
